# Metabolic pathways - Antarcticibacterium flavum (part 4 of 6)
KEGG pathway afla01100
Organism: Antarcticibacterium flavum (Prokaryotes > Bacteria > Bacteroidota > Antarcticibacterium)
Derived from the reference map by orthology, which does not show that the pathway is active here.

Biotin biosynthesis, pimeloyl-ACP/CoA => biotin (module M00123, partly present):
Step 3: 8-Amino-7-oxononanoate <=> 7,8-Diaminononanoate. S-Adenosyl-L-methionine + 8-Amino-7-oxononanoate <=> S-Adenosyl-4-methylthio-2-oxobutanoate + 7,8-Diaminononanoate (R03231, EC 2.6.1.62). Catalysed by adenosylmethionine---8-amino-7-oxononanoate aminotransferase: bioA (FHG64_10590).
Step 4: 7,8-Diaminononanoate <=> Dethiobiotin. ATP + 7,8-Diaminononanoate + CO2 <=> ADP + Orthophosphate + Dethiobiotin (R03182, EC 6.3.3.3). Catalysed by dethiobiotin synthetase: bioD (FHG64_10585).
Step 5: Dethiobiotin <=> Biotin. Dethiobiotin + Sulfur donor + 2 S-Adenosyl-L-methionine + 2 e- + 2 H+ <=> Biotin + 2 L-Methionine + 2 5'-Deoxyadenosine (R01078, EC 2.8.1.6). Catalysed by biotin synthase: bioB (FHG64_10605).

Propanoyl-CoA metabolism, propanoyl-CoA => succinyl-CoA (module M00741, partly present):
Step 1: Propanoyl-CoA <=> (S)-Methylmalonyl-CoA. ATP + Propanoyl-CoA + HCO3- <=> ADP + Orthophosphate + (S)-Methylmalonyl-CoA (R01859, EC 6.4.1.3). Catalysed by propionyl-CoA carboxylase beta subunit: FHG64_18245.
Step 2: (S)-Methylmalonyl-CoA <=> (R)-Methylmalonyl-CoA. (R)-Methylmalonyl-CoA <=> (S)-Methylmalonyl-CoA (R02765, EC 5.1.99.1). Catalysed by methylmalonyl-CoA/ethylmalonyl-CoA epimerase: mce (FHG64_09780).
Step 3: (R)-Methylmalonyl-CoA <=> Succinyl-CoA (R00833, EC 5.4.99.2). Catalysed by methylmalonyl-CoA mutase: scpA (FHG64_17165), FHG64_17170.

Isoleucine biosynthesis, pyruvate => 2-oxobutanoate (module M00535, partly present):
Step 1: Pyruvate <=> (R)-2-Methylmalate. Reaction R07399. No gene is listed for this step.
Step 2: (R)-2-Methylmalate <=> 2-Methylmaleate. (R)-2-Methylmalate <=> 2-Methylmaleate + H2O (R03896, EC 4.2.1.35). Catalysed by 3-isopropylmalate/(R)-2-methylmalate dehydratase large subunit: leuC; 3-isopropylmalate/(R)-2-methylmalate dehydratase small subunit: leuD.
Step 3: 2-Methylmaleate <=> D-erythro-3-Methylmalate. 2-Methylmaleate + H2O <=> D-erythro-3-Methylmalate (R03898, EC 4.2.1.35). Catalysed by 3-isopropylmalate/(R)-2-methylmalate dehydratase large subunit: leuC; 3-isopropylmalate/(R)-2-methylmalate dehydratase small subunit: leuD.
Step 4: D-erythro-3-Methylmalate <=> 2-Oxobutanoate. 2-Oxobutanoate + CO2 + NADH + H+ <=> D-erythro-3-Methylmalate + NAD+ (R00994, EC 1.1.1.85). Catalysed by 3-isopropylmalate dehydrogenase: leuB.

Molybdenum cofactor biosynthesis, GTP => molybdenum cofactor (module M00880, partly present):
Step 1: GTP <=> (8S)-3',8-Cyclo-7,8-dihydroguanosine 5'-triphosphate. GTP + S-Adenosyl-L-methionine + Reduced acceptor <=> (8S)-3',8-Cyclo-7,8-dihydroguanosine 5'-triphosphate + 5'-Deoxyadenosine + L-Methionine + Acceptor (R09394, EC 4.1.99.22). Catalysed by GTP 3',8-cyclase: moaA (FHG64_11960).
Step 2: (8S)-3',8-Cyclo-7,8-dihydroguanosine 5'-triphosphate <=> Precursor Z. (8S)-3',8-Cyclo-7,8-dihydroguanosine 5'-triphosphate + H2O <=> Precursor Z + Diphosphate (R11372, EC 4.6.1.17). Catalysed by cyclic pyranopterin monophosphate synthase: FHG64_11995.
Step 3: Precursor Z <=> Molybdopterin. Precursor Z + 2 Thiocarboxy-[sulfur-carrier protein] <=> Molybdopterin + 2 Sulfur-carrier protein (R09395, EC 2.8.1.12). Catalysed by molybdopterin synthase catalytic subunit: FHG64_11990.
Step 4: Molybdopterin <=> Adenylated molybdopterin. Reaction R09726. No gene is listed for this step.
Step 5: Adenylated molybdopterin <=> Molybdoenzyme molybdenum cofactor. Reaction R09735. No gene is listed for this step.

Guanine ribonucleotide degradation, GMP => Urate (module M00959, partly present):
Step 1: GMP <=> Guanosine. GMP + H2O <=> Guanosine + Orthophosphate (R01227, EC 3.1.3.5). Catalysed by 5'-nucleotidase: FHG64_14445; 5'-nucleotidase: FHG64_06015; 5'/3'-nucleotidase: surE.
Step 2: Guanosine <=> Guanine. Guanosine + Orthophosphate <=> Guanine + alpha-D-Ribose 1-phosphate (R02147, EC 2.4.2.1). Catalysed by purine-nucleoside phosphorylase: FHG64_07795; purine-nucleoside phosphorylase: deoD.
Step 3: Guanine <=> Xanthine. Reaction R01676. No gene is listed for this step.
Step 4: Xanthine <=> Urate. Reaction R02103 (FHG64_05210, FHG64_05205, FHG64_05200), as in step 7 of module M00958.

GDP-D-Rha4N biosynthesis, Fru-6P => GDP-D-Rha4N (module M01006, partly present):
Step 1: D-Fructose 6-phosphate <=> D-Mannose 6-phosphate. D-Mannose 6-phosphate <=> D-Fructose 6-phosphate (R00772, EC 5.3.1.8). Catalysed by mannose-6-phosphate isomerase: FHG64_03540.
Step 2: D-Mannose 6-phosphate <=> D-Mannose 1-phosphate. Reaction R01818. No gene is listed for this step.
Step 3: D-Mannose 1-phosphate <=> GDP-mannose. GTP + D-Mannose 1-phosphate <=> Diphosphate + GDP-mannose (R00885, EC 2.7.7.13). Catalysed by mannose-1-phosphate guanylyltransferase: FHG64_07310.
Step 4: GDP-mannose <=> GDP-4-dehydro-6-deoxy-D-mannose. Reaction R00888 (gmd), as in step 1 of module M01016.
Step 5: GDP-4-dehydro-6-deoxy-D-mannose <=> GDP-4-amino-4,6-dideoxy-alpha-D-mannose. Reaction R10460. No gene is listed for this step.

Serine biosynthesis, glycerate-3P => serine (module M00020, partly present):
Step 1: 3-Phospho-D-glycerate <=> 3-Phosphonooxypyruvate. 3-Phospho-D-glycerate + NAD+ <=> 3-Phosphonooxypyruvate + NADH + H+ (R01513, EC 1.1.1.95). Catalysed by D-3-phosphoglycerate dehydrogenase / 2-oxoglutarate reductase: serA (FHG64_03690), FHG64_08100, FHG64_18885.
Step 2: 3-Phosphonooxypyruvate <=> O-Phospho-L-serine. O-Phospho-L-serine + 2-Oxoglutarate <=> 3-Phosphonooxypyruvate + L-Glutamate (R04173, EC 2.6.1.52). Catalysed by phosphoserine aminotransferase: serC (FHG64_18890).
Step 3: O-Phospho-L-serine <=> L-Serine. Reaction R00582. No gene is listed for this step.

Glycogen degradation, glycogen => glucose-6P (module M00855, partly present):
Step 1: Starch <=> D-Glucose 1-phosphate. Starch + Orthophosphate <=> Amylose + D-Glucose 1-phosphate (R02111, EC 2.4.1.1). Catalysed by glycogen phosphorylase: FHG64_03335; 4-alpha-glucanotransferase: malQ (FHG64_00040), malQ (FHG64_18955).
Step 2: D-Glucose 1-phosphate <=> D-Glucose 6-phosphate (R08639, EC 5.4.2.2). Catalysed by phosphoglucomutase: FHG64_18565.

Hydroxyproline degradation, trans-4-hydroxy-L-proline => 2-oxoglutarate (module M00948, partly present):
Step 1: Hydroxyproline <=> cis-4-Hydroxy-D-proline (R03296, EC 5.1.1.8). Catalysed by 4-hydroxyproline epimerase: FHG64_15165.
Step 2: cis-4-Hydroxy-D-proline <=> 1-Pyrroline-4-hydroxy-2-carboxylate. Reaction R11428. No gene is listed for this step.
Step 3: 1-Pyrroline-4-hydroxy-2-carboxylate <=> 2,5-Dioxopentanoate. 1-Pyrroline-4-hydroxy-2-carboxylate + H2O <=> 2,5-Dioxopentanoate + Ammonia (R02280, EC 3.5.4.22). Catalysed by 1-pyrroline-4-hydroxy-2-carboxylate deaminase: FHG64_15155.
Step 4: 2,5-Dioxopentanoate <=> 2-Oxoglutarate. Reaction R00264. No gene is listed for this step.

Lutein biosynthesis, plants, lycopene => lutein (module M01040, partly present):
Step 1: Lycopene <=> delta-Carotene. Reaction R06963. No gene is listed for this step.
Step 2: delta-Carotene <=> alpha-Carotene (R06962, EC 5.5.1.19). Catalysed by lycopene beta-cyclase: FHG64_14135.
Step 3: alpha-Carotene <=> Zeinoxanthin. alpha-Carotene + 2 Reduced ferredoxin + H+ + Oxygen <=> Zeinoxanthin + 2 Oxidized ferredoxin + H2O (R07530, EC 1.14.15.24). Catalysed by beta-carotene 3-hydroxylase: FHG64_14140.
Step 4: Zeinoxanthin <=> Lutein. Reaction R07531. No gene is listed for this step.

Further reactions:
  (S)-3-Hydroxyhexadecanoyl-CoA <=> 3-Oxopalmitoyl-CoA. (S)-3-Hydroxyhexadecanoyl-CoA + NAD+ <=> 3-Oxopalmitoyl-CoA + NADH + H+ (R04737, EC 1.1.1.35). Catalysed by 3-hydroxyacyl-CoA dehydrogenase: FHG64_03550.
  3-Oxopalmitoyl-CoA <=> Tetradecanoyl-CoA + Acetyl-CoA. Tetradecanoyl-CoA + Acetyl-CoA <=> CoA + 3-Oxopalmitoyl-CoA (R03991, EC 2.3.1.16). Catalysed by acetyl-CoA acyltransferase: FHG64_03560.
  (S)-3-Hydroxytetradecanoyl-CoA <=> 3-Oxotetradecanoyl-CoA. (S)-3-Hydroxytetradecanoyl-CoA + NAD+ <=> 3-Oxotetradecanoyl-CoA + NADH (R04739, EC 1.1.1.35). Catalysed by 3-hydroxyacyl-CoA dehydrogenase: FHG64_03550.
  3-Oxotetradecanoyl-CoA <=> Lauroyl-CoA + Acetyl-CoA. Lauroyl-CoA + Acetyl-CoA <=> CoA + 3-Oxotetradecanoyl-CoA (R03858, EC 2.3.1.16). Catalysed by acetyl-CoA acyltransferase: FHG64_03560.
  (S)-3-Hydroxydodecanoyl-CoA <=> 3-Oxododecanoyl-CoA. (S)-3-Hydroxydodecanoyl-CoA + NAD+ <=> 3-Oxododecanoyl-CoA + NADH + H+ (R04741, EC 1.1.1.35). Catalysed by 3-hydroxyacyl-CoA dehydrogenase: FHG64_03550.
  3-Oxododecanoyl-CoA <=> Decanoyl-CoA + Acetyl-CoA. Decanoyl-CoA + Acetyl-CoA <=> CoA + 3-Oxododecanoyl-CoA (R04742, EC 2.3.1.16). Catalysed by acetyl-CoA acyltransferase: FHG64_03560.
  (S)-Hydroxydecanoyl-CoA <=> 3-Oxodecanoyl-CoA. (S)-Hydroxydecanoyl-CoA + NAD+ <=> 3-Oxodecanoyl-CoA + NADH + H+ (R04743, EC 1.1.1.35). Catalysed by 3-hydroxyacyl-CoA dehydrogenase: FHG64_03550.
  3-Oxodecanoyl-CoA <=> Octanoyl-CoA + Acetyl-CoA. Octanoyl-CoA + Acetyl-CoA <=> CoA + 3-Oxodecanoyl-CoA (R03778, EC 2.3.1.16). Catalysed by acetyl-CoA acyltransferase: FHG64_03560.
  (S)-3-Hydroxyoctanoyl-CoA <=> 3-Oxooctanoyl-CoA. (S)-3-Hydroxyoctanoyl-CoA + NAD+ <=> 3-Oxooctanoyl-CoA + NADH + H+ (R04745, EC 1.1.1.35). Catalysed by 3-hydroxyacyl-CoA dehydrogenase: FHG64_03550.
  3-Oxooctanoyl-CoA <=> Hexanoyl-CoA + Acetyl-CoA. Hexanoyl-CoA + Acetyl-CoA <=> CoA + 3-Oxooctanoyl-CoA (R04747, EC 2.3.1.16). Catalysed by acetyl-CoA acyltransferase: FHG64_03560.
  (S)-Hydroxyhexanoyl-CoA <=> 3-Oxohexanoyl-CoA. (S)-Hydroxyhexanoyl-CoA + NAD+ <=> 3-Oxohexanoyl-CoA + NADH + H+ (R04748, EC 1.1.1.35). Catalysed by 3-hydroxyacyl-CoA dehydrogenase: FHG64_03550.
  3-Oxohexanoyl-CoA <=> Butanoyl-CoA + Acetyl-CoA. Acetyl-CoA + Butanoyl-CoA <=> CoA + 3-Oxohexanoyl-CoA (R01177, EC 2.3.1.16, 2.3.1.9). Catalysed by acetyl-CoA C-acetyltransferase: FHG64_00225; acetyl-CoA acyltransferase: FHG64_03560.
  Crotonoyl-CoA <=> (S)-3-Hydroxybutanoyl-CoA. (S)-3-Hydroxybutanoyl-CoA <=> Crotonoyl-CoA + H2O (R03026, EC 4.2.1.150). Catalysed by short-chain-enoyl-CoA hydratase: FHG64_10250.
  (S)-3-Hydroxybutanoyl-CoA <=> Acetoacetyl-CoA. (S)-3-Hydroxybutanoyl-CoA + NAD+ <=> Acetoacetyl-CoA + NADH + H+ (R01975, EC 1.1.1.35). Catalysed by 3-hydroxyacyl-CoA dehydrogenase: FHG64_03550.
  Delta7-Avenasterol <=> 5-Dehydroavenasterol. Delta7-Avenasterol + 2 Ferrocytochrome b5 + Oxygen + 2 H+ <=> 5-Dehydroavenasterol + 2 Ferricytochrome b5 + 2 H2O (R07486, EC 1.14.19.20). Catalysed by Delta7-sterol 5-desaturase: FHG64_08410.
  Episterol <=> 5-Dehydroepisterol. Episterol + 2 Ferrocytochrome b5 + Oxygen + 2 H+ <=> 5-Dehydroepisterol + 2 Ferricytochrome b5 + 2 H2O (R07491, EC 1.14.19.20). Catalysed by Delta7-sterol 5-desaturase: FHG64_08410.
  3-Oxopropanoate <=> 3-Hydroxypropanoate. 3-Hydroxypropanoate + NADP+ <=> 3-Oxopropanoate + NADPH + H+ (R09289, EC 1.1.1.-). Catalysed by 3-hydroxy acid dehydrogenase / malonic semialdehyde reductase: FHG64_09095.
  Lathosterol <=> 7-Dehydrocholesterol. Lathosterol + 2 Ferrocytochrome b5 + Oxygen + 2 H+ <=> 7-Dehydrocholesterol + 2 Ferricytochrome b5 + 2 H2O (R07215, EC 1.14.19.20). Catalysed by Delta7-sterol 5-desaturase: FHG64_08410.
  Catechol <=> 2-Hydroxymuconate semialdehyde. Catechol + Oxygen <=> 2-Hydroxymuconate semialdehyde (R00816, EC 1.13.11.2). Catalysed by catechol 2,3-dioxygenase: FHG64_04680.
  4-Methylcatechol <=> 2-Hydroxy-5-methyl-cis,cis-muconic semialdehyde. 4-Methylcatechol + Oxygen <=> 2-Hydroxy-5-methyl-cis,cis-muconic semialdehyde (R05295, EC 1.13.11.2). Catalysed by catechol 2,3-dioxygenase: FHG64_04680.
  3-Oxo-OPC8-CoA <=> OPC6-CoA. OPC6-CoA + Acetyl-CoA <=> CoA + 3-Oxo-OPC8-CoA (R07891, EC 2.3.1.16). Catalysed by acetyl-CoA acyltransferase: FHG64_03560.
  3-Oxo-OPC6-CoA <=> OPC4-CoA. OPC4-CoA + Acetyl-CoA <=> CoA + 3-Oxo-OPC6-CoA (R07895, EC 2.3.1.16). Catalysed by acetyl-CoA acyltransferase: FHG64_03560.
  3-Oxo-OPC4-CoA <=> (+)-7-Isojasmonic acid CoA. (+)-7-Isojasmonic acid CoA + Acetyl-CoA <=> CoA + 3-Oxo-OPC4-CoA (R07899, EC 2.3.1.16). Catalysed by acetyl-CoA acyltransferase: FHG64_03560.
  Pyruvate <=> Oxaloacetate. ATP + Pyruvate + HCO3- <=> ADP + Orthophosphate + Oxaloacetate (R00344, EC 6.4.1.1). Catalysed by pyruvate carboxylase: FHG64_13950; pyruvate carboxylase subunit A: accC (FHG64_18240).
  (2S)-Ethylmalonyl-CoA <=> (2R)-Ethylmalonyl-CoA (R09979, EC 5.1.99.1). Catalysed by methylmalonyl-CoA/ethylmalonyl-CoA epimerase: mce.
  2-Oxoglutarate <=> L-Glutamate. L-Glutamate + NADP+ + H2O <=> 2-Oxoglutarate + Ammonia + NADPH + H+ (R00248, EC 1.4.1.13, 1.4.1.3). Catalysed by glutamate dehydrogenase (NAD(P)+): FHG64_12035; glutamate synthase (NADPH) large chain: gltB (FHG64_07415); glutamate synthase (NADPH) small chain: FHG64_07420.
  5-Aminopentanoate <=> 5-Oxopentanoate. 5-Aminopentanoate + 2-Oxoglutarate <=> 5-Oxopentanoate + L-Glutamate (R02274, EC 2.6.1.48). Catalysed by 4-aminobutyrate aminotransferase / (S)-3-amino-2-methylpropionate transaminase / 5-aminovalerate transaminase: gabT.
  5-Oxopentanoate <=> Glutarate. 5-Oxopentanoate + NAD+ + H2O <=> Glutarate + NADH + H+ (R02401, EC 1.2.1.20). Catalysed by succinate-semialdehyde dehydrogenase / glutarate-semialdehyde dehydrogenase: FHG64_00255, FHG64_16775, FHG64_17535.
  Glutaryl-CoA <=> Crotonoyl-CoA. Glutaryl-CoA + Electron-transferring flavoprotein <=> Crotonoyl-CoA + Reduced electron-transferring flavoprotein + CO2 (R02488, EC 1.3.8.6). Catalysed by glutaryl-CoA dehydrogenase: FHG64_05555, FHG64_11385.
  L-2-Aminoadipate 6-semialdehyde <=> L-2-Aminoadipate (R13037). Catalysed by L-aminoadipate-semialdehyde dehydrogenase: FHG64_10130.
  Hydroxypyruvate <=> D-Glycerate. D-Glycerate + NAD+ <=> Hydroxypyruvate + NADH + H+ (R01388, EC 1.1.1.81). Catalysed by glyoxylate/hydroxypyruvate reductase: FHG64_05560.
  Hydroxypyruvate <=> D-Glycerate. D-Glycerate + NADP+ <=> Hydroxypyruvate + NADPH + H+ (R01392, EC 1.1.1.79, 1.1.1.81). Catalysed by glyoxylate/hydroxypyruvate reductase: FHG64_05560.
  Uridine <=> alpha-D-Ribose 1-phosphate. Uridine + Orthophosphate <=> Uracil + alpha-D-Ribose 1-phosphate (R01876, EC 2.4.2.3). Catalysed by uridine phosphorylase: FHG64_01195.
  Thiamin monophosphate <=> Thiamin diphosphate. ATP + Thiamin monophosphate <=> ADP + Thiamin diphosphate (R00617, EC 2.7.4.16). Catalysed by thiamine-monophosphate kinase: thiL (FHG64_10350).
  2-Methoxy-6-all-trans-polyprenyl-1,4-benzoquinol <=> 5-Methoxy-2-methyl-3-(all-trans-polyprenyl)benzene-1,4-diol. S-Adenosyl-L-methionine + 2-Methoxy-6-all-trans-polyprenyl-1,4-benzoquinol <=> S-Adenosyl-L-homocysteine + 5-Methoxy-2-methyl-3-(all-trans-polyprenyl)benzene-1,4-diol (R09737, EC 2.1.1.201). Catalysed by demethylmenaquinone methyltransferase / 2-methoxy-6-polyprenyl-1,4-benzoquinol methylase: ubiE.
  D-Glucuronate <=> L-Gulonate. L-Gulonate + NADP+ <=> D-Glucuronate + NADPH + H+ (R01481, EC 1.1.1.2). Catalysed by alcohol dehydrogenase (NADP+): FHG64_02240.
  Cob(II)yrinate a,c diamide <=> Adenosyl cobyrinate a,c diamide. 2 ATP + 2 Cob(II)yrinate a,c diamide + [Reduced NADPH---hemoprotein reductase] <=> 2 Triphosphate + 2 Adenosyl cobyrinate a,c diamide + [Oxidized NADPH---hemoprotein reductase] (R12184, EC 2.5.1.17). Catalysed by cob(I)alamin adenosyltransferase: FHG64_04715.
  Phenylacetic acid <=> Phenylacetyl-CoA. ATP + Phenylacetic acid + CoA <=> AMP + Diphosphate + Phenylacetyl-CoA (R02539, EC 6.2.1.30). Catalysed by phenylacetate-CoA ligase: FHG64_01050.
  Phenylacetyl-CoA <=> 2-(1,2-Epoxy-1,2-dihydrophenyl)acetyl-CoA. Phenylacetyl-CoA + Oxygen + NADPH + H+ <=> 2-(1,2-Epoxy-1,2-dihydrophenyl)acetyl-CoA + H2O + NADP+ (R09838, EC 1.14.13.149). Catalysed by ring-1,2-phenylacetyl-CoA epoxidase subunit PaaE: FHG64_09385.
  (3S)-3-Hydroxyadipyl-CoA <=> 3-Oxoadipyl-CoA. (3S)-3-Hydroxyadipyl-CoA + NAD+ <=> 3-Oxoadipyl-CoA + NADH + H+ (R06941, EC 1.1.1.157). Catalysed by 3-hydroxybutyryl-CoA dehydrogenase: FHG64_14565.
  3-Oxoadipyl-CoA <=> Succinyl-CoA. Succinyl-CoA + Acetyl-CoA <=> CoA + 3-Oxoadipyl-CoA (R00829, EC 2.3.1.16). Catalysed by acetyl-CoA acyltransferase: FHG64_03560.
  Coproporphyrin III <=> Fe-coproporphyrin III. Fe-coproporphyrin III + 2 H+ <=> Coproporphyrin III + Fe2+ (R11329, EC 4.99.1.9). Catalysed by protoporphyrin/coproporphyrin ferrochelatase: FHG64_10230.
  (Z)-But-2-ene-1,2,3-tricarboxylate <=> (2S,3R)-3-Hydroxybutane-1,2,3-tricarboxylate. (2S,3R)-3-Hydroxybutane-1,2,3-tricarboxylate <=> (Z)-But-2-ene-1,2,3-tricarboxylate + H2O (R04425, EC 4.2.1.99). Catalysed by aconitate hydratase A / 2-methylisocitrate dehydratase: FHG64_14115.
  L-Leucine <=> 4-Methyl-2-oxopentanoate. L-Leucine + 2-Oxoglutarate <=> 4-Methyl-2-oxopentanoate + L-Glutamate (R01090, EC 2.6.1.42). Catalysed by branched-chain amino acid aminotransferase: FHG64_04860, FHG64_18755.
  4-Methyl-2-oxopentanoate + Thiamin diphosphate <=> 3-Methyl-1-hydroxybutyl-ThPP + CO2 (R07601, EC 1.2.4.4). Catalysed by 2-oxoisovalerate dehydrogenase E1 component: FHG64_01215.
  3-Methyl-1-hydroxybutyl-ThPP + Enzyme N6-(lipoyl)lysine <=> [Dihydrolipoyllysine-residue (2-methylpropanoyl)transferase] S-(3-methylbutanoyl)dihydrolipoyllysine + Thiamin diphosphate (R07602, EC 1.2.4.4). Catalysed by 2-oxoisovalerate dehydrogenase E1 component: FHG64_01215.
  3-Methylcrotonyl-CoA <=> 3-Methylglutaconyl-CoA. ATP + 3-Methylcrotonyl-CoA + HCO3- <=> ADP + Orthophosphate + 3-Methylglutaconyl-CoA (R04138, EC 6.4.1.4). Catalysed by 3-methylcrotonyl-CoA carboxylase beta subunit: FHG64_16430.
  (S)-3-Hydroxy-3-methylglutaryl-CoA <=> Acetoacetate. (S)-3-Hydroxy-3-methylglutaryl-CoA <=> Acetyl-CoA + Acetoacetate (R01360, EC 4.1.3.4). Catalysed by hydroxymethylglutaryl-CoA lyase: FHG64_14040.
  Oxaloacetate <=> Phosphoenolpyruvate. ATP + Oxaloacetate <=> ADP + Phosphoenolpyruvate + CO2 (R00341, EC 4.1.1.49). Catalysed by phosphoenolpyruvate carboxykinase (ATP): pckA (FHG64_11235).
  D-Glyceraldehyde 3-phosphate + Pyruvate <=> 1-Deoxy-D-xylulose 5-phosphate. Pyruvate + D-Glyceraldehyde 3-phosphate <=> 1-Deoxy-D-xylulose 5-phosphate + CO2 (R05636, EC 2.2.1.7). Catalysed by 1-deoxy-D-xylulose-5-phosphate synthase: FHG64_08505.
  Oxaloacetate <=> L-Aspartate. L-Aspartate + 2-Oxoglutarate <=> Oxaloacetate + L-Glutamate (R00355, EC 2.6.1.1). Catalysed by aspartate aminotransferase: FHG64_13470, FHG64_13850.
  Anthraniloyl-CoA <=> 2-Methylquinolin-4-ol. Anthraniloyl-CoA + 2 Malonyl-CoA <=> 2-Methylquinolin-4-ol + 3 CO2 + 3 CoA (R12049, EC 2.3.1.-). Catalysed by acyl carrier protein: FHG64_01005, FHG64_01270, FHG64_10045.
  Indoleglycerol phosphate <=> Indole. Indoleglycerol phosphate <=> Indole + D-Glyceraldehyde 3-phosphate (R02340, EC 4.2.1.20). Catalysed by tryptophan synthase alpha chain: FHG64_13965; tryptophan synthase beta chain: trpB.
  Acetate <=> Acetyl-CoA. ATP + Acetate + CoA <=> AMP + Diphosphate + Acetyl-CoA (R00235, EC 6.2.1.1). Catalysed by acetyl-CoA synthetase: acs (FHG64_02500).
  L-Gulonate <=> L-Gulono-1,4-lactone. L-Gulono-1,4-lactone + H2O <=> L-Gulonate (R02933, EC 3.1.1.17). Catalysed by gluconolactonase: FHG64_17465.
  5,10-Methylenetetrahydrofolate <=> 5-Methyltetrahydrofolate. 5-Methyltetrahydrofolate + NAD+ <=> 5,10-Methylenetetrahydrofolate + NADH + H+ (R07168, EC 1.5.1.54). Catalysed by methylenetetrahydrofolate reductase (NADH): metF (FHG64_05495).
  2-Oxo-3-hydroxy-4-phosphobutanoate <=> O-Phospho-4-hydroxy-L-threonine. O-Phospho-4-hydroxy-L-threonine + 2-Oxoglutarate <=> 2-Oxo-3-hydroxy-4-phosphobutanoate + L-Glutamate (R05085, EC 2.6.1.52). Catalysed by phosphoserine aminotransferase: serC.
  3-Amino-2-oxopropyl phosphate <=> Pyridoxine phosphate. 3-Amino-2-oxopropyl phosphate + 1-Deoxy-D-xylulose 5-phosphate <=> Pyridoxine phosphate + Orthophosphate + 2 H2O (R05838, EC 2.6.99.2). Catalysed by pyridoxine 5-phosphate synthase: FHG64_12465.
  Pyridoxine phosphate <=> Pyridoxal phosphate. Pyridoxine phosphate + Oxygen <=> Hydrogen peroxide + Pyridoxal phosphate (R00278, EC 1.4.3.5). Catalysed by pyridoxamine 5'-phosphate oxidase: pdxH (FHG64_02085), FHG64_16560.
  Thiamin monophosphate <=> Thiamine. Thiamin monophosphate + H2O <=> Thiamine + Orthophosphate (R02135, EC 3.1.3.100). Catalysed by ribosome biogenesis GTPase / thiamine phosphate phosphatase: rsgA (FHG64_05455).
  L-Tryptophan <=> Tryptamine. L-Tryptophan <=> Tryptamine + CO2 (R00685, EC 4.1.1.105, 4.1.1.28). Catalysed by aromatic-L-amino-acid/L-tryptophan decarboxylase: FHG64_03115.
  Nicotinate <=> 6-Hydroxynicotinate. Nicotinate + H2O + 2 Ferricytochrome <=> 6-Hydroxynicotinate + 2 Ferrocytochrome + 2 H+ (R09473, EC 1.17.2.1). Catalysed by nicotinate dehydrogenase subunit A: FHG64_12520; nicotinate dehydrogenase subunit B: FHG64_12525.
  L-Threonine <=> 2-Oxobutanoate. L-Threonine <=> 2-Oxobutanoate + Ammonia (R00996, EC 4.3.1.19). Catalysed by threonine dehydratase: ilvA (FHG64_04365).
  (Gal)1 (GlcNAc)2 (S)1 <=> (Gal)1 (GlcNAc)1 (S)1. G13074 + H2O <=> G01391 + N-Acetyl-D-glucosamine (R07809, EC 3.2.1.52). Catalysed by hexosaminidase: FHG64_09640.
  (Gal)1 (GlcNAc)2 (S)2 <=> (Gal)1 (GlcNAc)1 (S)1. G13073 + H2O <=> G01391 + N-Acetyl-D-glucosamine 6-sulfate (R07810, EC 3.2.1.52). Catalysed by hexosaminidase: FHG64_09640.
  7,8-Dihydroneopterin 3'-triphosphate <=> 6-Pyruvoyltetrahydropterin. 7,8-Dihydroneopterin 3'-triphosphate <=> 6-Pyruvoyltetrahydropterin + Triphosphate (R04286, EC 4.2.3.12). Catalysed by 6-pyruvoyltetrahydropterin/6-carboxytetrahydropterin synthase: FHG64_15470.
  L-Serine <=> O-Acetyl-L-serine. L-Serine + Acetyl-CoA <=> O-Acetyl-L-serine + CoA (R00586, EC 2.3.1.30). Catalysed by serine O-acetyltransferase: FHG64_00360.
  L-Tyrosine <=> Tyramine. L-Tyrosine <=> Tyramine + CO2 (R00736, EC 4.1.1.28). Catalysed by aromatic-L-amino-acid/L-tryptophan decarboxylase: FHG64_03115.
  Ammonia <=> L-Glutamine. ATP + L-Glutamate + Ammonia <=> ADP + Orthophosphate + L-Glutamine (R00253, EC 6.3.1.2). Catalysed by glutamine synthetase: FHG64_05000.
  (2R)-3-Sulfolactate <=> 3-Sulfopyruvate. (2R)-3-Sulfolactate + NAD+ <=> 3-Sulfopyruvate + NADH + H+ (R07136, EC 1.1.1.37). Catalysed by malate dehydrogenase: mdh.
  N-Acetylornithine <=> L-Ornithine. N-Acetylornithine + H2O <=> Acetate + L-Ornithine (R00669, EC 3.5.1.16). Catalysed by acetylornithine deacetylase: FHG64_04395.
  3-Dehydrosphinganine <=> Sphinganine. Sphinganine + NADP+ <=> 3-Dehydrosphinganine + NADPH + H+ (R02978, EC 1.1.1.102). Catalysed by 3-dehydrosphinganine reductase: FHG64_16255.
  L-Serine <=> Pyruvate. L-Serine <=> Pyruvate + Ammonia (R00220, EC 4.3.1.17, 4.3.1.19). Catalysed by L-serine dehydratase: FHG64_04310; threonine dehydratase: ilvA.
  8-Amino-7-(carboxyamino)nonanoate <=> Dethiobiotin. 8-Amino-7-(carboxyamino)nonanoate + ATP <=> Dethiobiotin + ADP + Orthophosphate (R12934, EC 6.3.3.3). Catalysed by dethiobiotin synthetase: bioD.
  L-Histidine <=> Hercynine. L-Histidine + 3 S-Adenosyl-L-methionine + H+ <=> Hercynine + 3 S-Adenosyl-L-homocysteine (R01169, EC 2.1.1.44). Catalysed by L-histidine Nalpha-methyltransferase: FHG64_05855.
  UDP-2-acetamido-2-deoxy-alpha-D-ribo-hex-3-uluronate <=> UDP-2-acetamido-3-amino-2,3-dideoxy-alpha-D-glucuronate. UDP-2-acetamido-2-deoxy-alpha-D-ribo-hex-3-uluronate + L-Glutamate <=> UDP-2-acetamido-3-amino-2,3-dideoxy-alpha-D-glucuronate + 2-Oxoglutarate (R10141, EC 2.6.1.98). Catalysed by UDP-2-acetamido-2-deoxy-ribo-hexuluronate aminotransferase: FHG64_05910.
  L-Arginine <=> Agmatine. L-Arginine <=> Agmatine + CO2 (R00566, EC 4.1.1.19). Catalysed by arginine decarboxylase: FHG64_10880.
  N-Acetylputrescine <=> N4-Acetylaminobutanal. N-Acetylputrescine + H2O + Oxygen <=> N4-Acetylaminobutanal + Ammonia + Hydrogen peroxide (R04025, EC 1.4.3.4). Catalysed by monoamine oxidase: FHG64_17565.
  5-Hydroxy-L-tryptophan <=> Serotonin. 5-Hydroxy-L-tryptophan <=> Serotonin + CO2 (R02701, EC 4.1.1.28). Catalysed by aromatic-L-amino-acid/L-tryptophan decarboxylase: FHG64_03115.
  3,4-Dihydroxy-L-phenylalanine <=> Dopamine. 3,4-Dihydroxy-L-phenylalanine <=> Dopamine + CO2 (R02080, EC 4.1.1.28). Catalysed by aromatic-L-amino-acid/L-tryptophan decarboxylase: FHG64_03115.
  (S)-Malate <=> Pyruvate + CO2. (S)-Malate + NADP+ <=> Pyruvate + CO2 + NADPH + H+ (R00216, EC 1.1.1.40). Catalysed by malate dehydrogenase (oxaloacetate-decarboxylating)(NADP+): FHG64_12290.
  D-Galactose <=> alpha-D-Galactose (R10619, EC 5.1.3.3). Catalysed by aldose 1-epimerase: FHG64_04600.
  1-Acyl-sn-glycerol 3-phosphate <=> Phosphatidate. Phosphatidate + CoA <=> 1-Acyl-sn-glycerol 3-phosphate + Acyl-CoA (R02241, EC 2.3.1.51). Catalysed by 1-acyl-sn-glycerol-3-phosphate acyltransferase: FHG64_08805, FHG64_09250.
  Canthaxanthin <=> Phoenicoxanthin. Canthaxanthin + 2 Reduced ferredoxin + H+ + Oxygen <=> Phoenicoxanthin + 2 Oxidized ferredoxin + H2O (R07568, EC 1.14.15.24). Catalysed by beta-carotene 3-hydroxylase: FHG64_14140.
  Phoenicoxanthin <=> Astaxanthin. Phoenicoxanthin + 2 Reduced ferredoxin + H+ + Oxygen <=> Astaxanthin + 2 Oxidized ferredoxin + H2O (R07572, EC 1.14.15.24). Catalysed by beta-carotene 3-hydroxylase: FHG64_14140.
  1,6-Anhydro-N-acetyl-beta-muramate <=> N-Acetylmuramic acid 6-phosphate. ATP + 1,6-Anhydro-N-acetyl-beta-muramate + H2O <=> ADP + N-Acetylmuramic acid 6-phosphate (R12755, EC 2.7.1.170). Catalysed by anhydro-N-acetylmuramic acid kinase: FHG64_07405.
  Prephenate <=> 3-(4-Hydroxyphenyl)pyruvate. Prephenate + NAD+ <=> 3-(4-Hydroxyphenyl)pyruvate + CO2 + NADH + H+ (R01728, EC 1.3.1.12). Catalysed by prephenate dehydrogenase: FHG64_05465.
  alpha-D-Glucose 6-phosphate <=> D-Glucose 1-phosphate. D-Glucose 1-phosphate <=> alpha-D-Glucose 6-phosphate (R00959, EC 5.4.2.2). Catalysed by phosphoglucomutase: FHG64_18565.
  L-Arogenate <=> L-Phenylalanine. L-Arogenate <=> L-Phenylalanine + H2O + CO2 (R00691, EC 4.2.1.51). Catalysed by prephenate dehydratase: FHG64_05475.
  L-Glutamate 5-semialdehyde <=> L-Glutamate. L-Glutamate 5-semialdehyde + NADP+ + H2O <=> L-Glutamate + NADPH + H+ (R13148, EC 1.2.1.88). Catalysed by 1-pyrroline-5-carboxylate dehydrogenase: pruA (FHG64_13565).
  gamma-L-Glutamyl-L-cysteine <=> Glutathione. ATP + gamma-L-Glutamyl-L-cysteine + Glycine <=> ADP + Orthophosphate + Glutathione (R00497, EC 6.3.2.3). Catalysed by glutathione synthase: FHG64_00580, FHG64_00585.
  UDP-N-acetyl-alpha-D-glucosamine <=> UDP-N-acetyl-D-mannosamine (R00420, EC 5.1.3.14). Catalysed by UDP-N-acetylglucosamine 2-epimerase (non-hydrolysing): FHG64_14870.
  Hexadecanoic acid <=> Palmitoyl-CoA. ATP + Hexadecanoic acid + CoA <=> AMP + Palmitoyl-CoA + Diphosphate (R01280, EC 6.2.1.3). Catalysed by long-chain-fatty-acid---CoA ligase: FHG64_03515.
  D-Ribose 5-phosphate <=> 5-Phospho-alpha-D-ribose 1-diphosphate. ATP + D-Ribose 5-phosphate <=> AMP + 5-Phospho-alpha-D-ribose 1-diphosphate (R01049, EC 2.7.6.1). Catalysed by ribose-phosphate pyrophosphokinase: FHG64_08155.
  Thiosulfate <=> Sulfate. Thiosulfate + 5 H2O + 8 Ferricytochrome c <=> 2 Sulfate + 8 Ferrocytochrome c + 10 H+ (R10151). Catalysed by S-sulfosulfanyl-L-cysteine sulfohydrolase: FHG64_03295.
  Plastoquinol + Oxidized plastocyanin => Plastoquinone + Reduced plastocyanin. Plastoquinol + 2 Oxidized plastocyanin + 2 H+ <=> Plastoquinone + 2 Reduced plastocyanin + 4 H+ (R03817, EC 7.1.1.6). Catalysed by cytochrome b6-f complex iron-sulfur subunit: FHG64_11950.
  2-Oxoadipate <=> Glutaryl-CoA. 2-Oxoadipate + CoA + NAD+ <=> Glutaryl-CoA + CO2 + NADH + H+ (R01933, EC 1.2.1.-). Catalysed by dihydrolipoyl dehydrogenase: lpdA; 2-oxoglutarate dehydrogenase E2 component (dihydrolipoamide succinyltransferase): odhB, FHG64_15600.
  Malonyl-[acyl-carrier protein] + Hexadecanoyl-[acp] <=> 3-Oxostearoyl-[acp]. Hexadecanoyl-[acp] + Malonyl-[acyl-carrier protein] <=> 3-Oxostearoyl-[acp] + Acyl-carrier protein + CO2 (R07762, EC 2.3.1.179, 2.3.1.41). Catalysed by 3-oxoacyl-[acyl-carrier-protein] synthase I: FHG64_00995, FHG64_01265; 3-oxoacyl-[acyl-carrier-protein] synthase II: fabF.
  3-Oxostearoyl-[acp] <=> (3R)-3-Hydroxyoctadecanoyl-[acyl-carrier protein]. 3-Oxostearoyl-[acp] + NADPH + H+ <=> (3R)-3-Hydroxyoctadecanoyl-[acyl-carrier protein] + NADP+ (R07763, EC 1.1.1.100). Catalysed by 3-oxoacyl-[acyl-carrier protein] reductase: FHG64_00320, fabG.
  (3R)-3-Hydroxyoctadecanoyl-[acyl-carrier protein] <=> (2E)-Octadecenoyl-[acp]. (3R)-3-Hydroxyoctadecanoyl-[acyl-carrier protein] <=> (2E)-Octadecenoyl-[acp] + H2O (R07764, EC 2.3.1.-, 4.2.1.-). Catalysed by 3-hydroxyacyl-[acyl-carrier-protein] dehydratase: FHG64_01030, FHG64_01255.
  (2E)-Octadecenoyl-[acp] <=> Octadecanoyl-[acyl-carrier protein]. (2E)-Octadecenoyl-[acp] + NADH + H+ <=> Octadecanoyl-[acyl-carrier protein] + NAD+ (R07765, EC 1.3.1.9). Catalysed by enoyl-[acyl-carrier protein] reductase I: FHG64_14495; enoyl-[acyl-carrier protein] reductase II: FHG64_16590.
  Octanoic acid <=> [Lipoyl-carrier protein E2]-N6-octanoyl-L-lysine. ATP + Octanoic acid + Lipoyl-carrier protein E2 <=> [Lipoyl-carrier protein E2]-N6-octanoyl-L-lysine + AMP + Diphosphate (R12429, EC 6.3.1.20). Catalysed by lipoate---protein ligase: FHG64_03480.
  Links beta-Carotene and Zeaxanthin. beta-Carotene + 4 Reduced ferredoxin + 2 H+ + 2 Oxygen <=> Zeaxanthin + 4 Oxidized ferredoxin + 2 H2O (R09747, EC 1.14.15.24). Catalysed by beta-carotene 3-hydroxylase: FHG64_14140.
  CoA <=> Acyl-carrier protein. CoA + Apo-[acyl-carrier protein] <=> Adenosine 3',5'-bisphosphate + Acyl-carrier protein (R01625, EC 2.7.8.-). Catalysed by 4'-phosphopantetheinyl transferase: FHG64_10705.
  Acyl-carrier protein <=> Pantetheine 4'-phosphate. Acyl-carrier protein + H2O <=> Pantetheine 4'-phosphate + Apo-[acyl-carrier protein] (R01623, EC 3.1.4.14). Catalysed by acyl carrier protein phosphodiesterase: FHG64_04170.
  Hexadecanoyl-[acp] <=> Hexadecenoyl-[acyl-carrier protein]. Hexadecanoyl-[acp] + 2 Reduced ferredoxin + Oxygen + 2 H+ <=> Hexadecenoyl-[acyl-carrier protein] + 2 Oxidized ferredoxin + 2 H2O (R08161, EC 1.14.19.2). Catalysed by acyl-[acyl-carrier protein] desaturase: FHG64_09110.
  Acetoacetyl-CoA <=> Acetoacetate. Succinyl-CoA + Acetoacetate <=> Succinate + Acetoacetyl-CoA (R00410, EC 2.8.3.5). Catalysed by 3-oxoacid CoA-transferase subunit A: FHG64_09205; 3-oxoacid CoA-transferase subunit B: FHG64_09200.
  Acetoacetyl-CoA <=> (S)-3-Hydroxybutanoyl-CoA. (S)-3-Hydroxybutanoyl-CoA + NADP+ <=> Acetoacetyl-CoA + NADPH + H+ (R01976, EC 1.1.1.157). Catalysed by 3-hydroxybutyryl-CoA dehydrogenase: FHG64_14565.
  Episterol <=> 5,7,24(28)-Ergostatrienol. Episterol + 2 Ferrocytochrome b5 + Oxygen + 2 H+ <=> 5,7,24(28)-Ergostatrienol + 2 Ferricytochrome b5 + 2 H2O (R07505). Catalysed by Delta7-sterol 5-desaturase: FHG64_08410.
  3-Oxopropanoate <=> beta-Alanine. beta-Alanine + 2-Oxoglutarate <=> 3-Oxopropanoate + L-Glutamate (R00908, EC 2.6.1.19). Catalysed by 4-aminobutyrate aminotransferase / (S)-3-amino-2-methylpropionate transaminase / 5-aminovalerate transaminase: gabT.
  Propanoyl-CoA <=> Propanoyl phosphate. Propanoyl-CoA + Orthophosphate <=> Propanoyl phosphate + CoA (R00921, EC 2.3.1.8). Catalysed by phosphate acetyltransferase: FHG64_00075.
  Propanoyl-CoA <=> 2-Methylacetoacetyl-CoA. Propanoyl-CoA + Acetyl-CoA <=> CoA + 2-Methylacetoacetyl-CoA (R00927, EC 2.3.1.16). Catalysed by acetyl-CoA acyltransferase: FHG64_03560.
  L-Glutamate <=> L-Glutamine. L-Glutamine + H2O <=> L-Glutamate + Ammonia (R00256, EC 3.5.1.2, 6.3.5.5). Catalysed by glutaminase: FHG64_13695; carbamoyl-phosphate synthase large subunit: carB; carbamoyl-phosphate synthase small subunit: carA.
  2-Oxoglutaramate <=> 2-Oxoglutarate. 2-Oxoglutaramate + H2O <=> 2-Oxoglutarate + Ammonia (R00269, EC 3.5.1.3). Catalysed by omega-amidase: FHG64_10410.
  L-Glutamate <=> D-Glutamate (R00260, EC 5.1.1.3). Catalysed by glutamate racemase: murI (FHG64_12425).
  2-Oxoglutarate <=> L-Glutamate. 2 L-Glutamate + NADP+ <=> L-Glutamine + 2-Oxoglutarate + NADPH + H+ (R00114, EC 1.4.1.13). Catalysed by glutamate synthase (NADPH) large chain: gltB; glutamate synthase (NADPH) small chain: FHG64_07420.
  L-Glutamate <=> (S)-1-Pyrroline-5-carboxylate. (S)-1-Pyrroline-5-carboxylate + NAD+ + 2 H2O <=> L-Glutamate + NADH + H+ (R00707, EC 1.2.1.88). Catalysed by 1-pyrroline-5-carboxylate dehydrogenase: pruA.
  2-Oxoglutarate <=> L-Glutamate. L-Glutamate + NAD+ + H2O <=> 2-Oxoglutarate + Ammonia + NADH + H+ (R00243, EC 1.4.1.3). Catalysed by glutamate dehydrogenase (NAD(P)+): FHG64_12035.
  Glyoxylate <=> Glycolate. Glycolate + NADP+ <=> Glyoxylate + NADPH + H+ (R00465, EC 1.1.1.79). Catalysed by glyoxylate/hydroxypyruvate reductase: FHG64_05560.
